One subsystem of ecoli_ed1a (areias03/areias03.github.io), a genome-scale metabolic model of an organism or community that the file does not name: 6 reactions and 9 genes.
The model file names no subsystems; reactions are grouped by the subsystem or pathway that their identifiers have in BiGG, VMH, KEGG or MetaCyc, so a group may be only a fragment of its pathway.

1. Aminopyrimidine aminohydrolase
   H2O + Thiamin => 4-Amino-5-hydroxymethyl-2-methylpyrimidine + 4-Methyl-5-(2-hydroxyethyl)-thiazole + H+  (cytosol)

2. Staphyloferrin A Mediated Iron Acquisition
   Fe2+ + Staphyloferrin A <=> Iron bound extracellular staphyloferrin A  (extracellular space)
   Genes: WP_032144454.1

3. Staphyloferrin B Mediated Iron Acquisition
   Fe2+ + Staphyloferrin B <=> Iron bound extracellular staphyloferrin B  (extracellular space)
   Genes: WP_032144454.1

4. Hydrogen peroxide reductase (thioredoxin), EC 1.11.1.15, 1.11.1.16
   Hydrogen peroxide + Reduced thioredoxin => 2 H2O + Oxidized thioredoxin  (cytosol)
   Genes: WP_001068682.1 or WP_001154175.1 or WP_012601353.1 or (WP_001068682.1 and WP_001098720.1) or (WP_001068682.1 and WP_001280776.1) or (WP_001098720.1 and WP_012601365.1) or (WP_001280776.1 and WP_012601365.1) or (WP_000052796.1 and WP_001098720.1 and WP_012601365.1) or (WP_000052796.1 and WP_001280776.1 and WP_012601365.1)

5. GcvH-L complex ADP ribosylation
   N-Lipoyl gcvh-L protein + NAD+ => N-Lipoyl ADP-ribose gcvh-L protein + Nicotinamide  (cytosol)

6. GcvH-L complex reverse ADP ribosylation
   N-Lipoyl ADP-ribose gcvh-L protein + H2O => ADPribose + N-Lipoyl gcvh-L protein + H+  (cytosol)
   Genes: WP_000857405.1

Subsystem: Cofactor and Prosthetic Group Metabolism